De Novo Triacylglycerol Biosynthesis TG(22:0/a-25:0/i-21:0) (SMP0102673, PW103713)

Organism: Mus musculus
Category: Metabolic
Propagated by homology from PW037378

Reactions:
1. NADH + Dihydroxyacetone phosphate + Hydrogen Ion => NAD + Glycerol 3-phosphate; enzyme: Glycerol-3-phosphate dehydrogenase [NAD(+)], cytoplasmic (Gpd1)
2. Docosanoyl-CoA + Glycerol 3-phosphate => Coenzyme A + LPA(22:0/0:0); enzyme: Glycerol-3-phosphate acyltransferase 1, mitochondrial (Gpam)
3. Transport: LPA(22:0/0:0) [Mitochondrial Outer Membrane] => LPA(22:0/0:0) [Endoplasmic Reticulum Membrane]
4. Anteisopentacosanoyl-CoA + LPA(22:0/0:0) => Coenzyme A + PA(22:0/a-25:0); enzyme: 1-acyl-sn-glycerol-3-phosphate acyltransferase beta (Agpat2)
5. Water + PA(22:0/a-25:0) => DG(22:0/a-25:0/0:0) + Phosphate; enzyme: Phosphatidate phosphatase LPIN1 (Lpin1)
6. DG(22:0/a-25:0/0:0) + Isoheneicosanoyl-CoA => Coenzyme A + TG(22:0/a-25:0/i-21:0); enzyme: Diacylglycerol O-acyltransferase 1 (Dgat1)

Linked pathways:
Glycolysis via Dihydroxyacetone phosphate

Proteins:
Diacylglycerol O-acyltransferase 1 (Dgat1, Q9Z2A7); Glycerol-3-phosphate acyltransferase 1, mitochondrial (Gpam, Q61586); Phosphatidate phosphatase LPIN1 (Lpin1, Q91ZP3); 1-acyl-sn-glycerol-3-phosphate acyltransferase beta (Agpat2, Q8K3K7); Glycerol-3-phosphate dehydrogenase [NAD(+)], cytoplasmic (Gpd1, P13707)

Metabolites:
Anteisopentacosanoyl-CoA; Coenzyme A; DG(22:0/a-25:0/0:0); Dihydroxyacetone phosphate; Docosanoyl-CoA; Glycerol 3-phosphate; Hydrogen Ion; Isoheneicosanoyl-CoA; LPA(22:0/0:0); NAD; NADH; PA(22:0/a-25:0); Phosphate; TG(22:0/a-25:0/i-21:0); Water

Description:
A triglyceride (TG, triacylglycerol, TAG, or triacylglyceride) is an ester derived from glycerol and three fatty acids. Triglycerides are the main constituents of body fat in humans and other animals, as well as vegetable fat. They are also present in the blood to enable the bidirectional transference of adipose fat and blood glucose from the liver, and are a major component of human skin oils (Wikipedia). De novo biosynthesis of triglycerides is also known as the phosphatidic acid pathway, and it is mainly associated with the liver and adipose tissue. All membrane-localized enzymes are coloured dark green in the image. First, dihydroxyacetone phosphate (or glycerone phosphate) from glycolysis is used by the cytosolic enzyme glycerol-3-phosphate dehydrogenase [NAD(+)] to synthesize sn-glycerol 3-phosphate. Second, the mitochondrial outer membrane enzyme glycerol-3-phosphate acyltransferase esterifies an acyl-group to the sn-1 position of sn-glycerol 3-phosphate to form 1-acyl-sn-glycerol 3-phosphate (lysophosphatidic acid or LPA). The next three steps are localized to the endoplasmic reticulum membrane. The enzyme 1-acyl-sn-glycerol-3-phosphate acyltransferase converts LPA into phosphatidic acid (1,2-diacyl-sn-glycerol 3-phosphate) by esterifying an acyl-group to the sn-2 position of the glycerol backbone. Next, magnesium-dependent phosphatidate phosphatase catalyzes the conversion of phosphatidic acid into diacylglycerol. Last, the enzyme diacylglycerol O-acyltransferase synthesizes triacylglycerol from diacylglycerol and a fatty acyl-CoA.

References:
PMID 8944226